# Cardiolipin Biosynthesis CL(14:0/17:0/18:2(9Z,11Z)/i-21:0) (SMP0200352)

Organism: Homo sapiens
Category: Metabolite Pathway / Metabolic

## Description
Cardiolipin (CL) is an important component of the inner mitochondrial membrane where it constitutes about 20% of the total lipid composition. It is essential for the optimal function of numerous enzymes that are involved in mitochondrial energy metabolism (Wikipedia). Cardiolipin biosynthesis occurs mainly in the mitochondria, but there also exists an alternative synthesis route for CDP-diacylglycerol that takes place in the endoplasmic reticulum. This second route may supplement this pathway. All membrane-localized enzymes are coloured dark green in the image. First, dihydroxyacetone phosphate (or glycerone phosphate) from glycolysis is used by the cytosolic enzyme glycerol-3-phosphate dehydrogenase [NAD(+)] to synthesize sn-glycerol 3-phosphate. Second, the mitochondrial outer membrane enzyme glycerol-3-phosphate acyltransferase esterifies an acyl-group to the sn-1 position of sn-glycerol 3-phosphate to form 1-acyl-sn-glycerol 3-phosphate (lysophosphatidic acid or LPA). Third, the enzyme 1-acyl-sn-glycerol-3-phosphate acyltransferase converts LPA into phosphatidic acid (PA or 1,2-diacyl-sn-glycerol 3-phosphate) by esterifying an acyl-group to the sn-2 position of the glycerol backbone. PA is then transferred to the inner mitochondrial membrane to continue cardiolipin synthesis. Fourth, magnesium-dependent phosphatidate cytidylyltransferase catalyzes the conversion of PA into CDP-diacylglycerol. Fifth, CDP-diacylglycerol--glycerol-3-phosphate 3-phosphatidyltransferase synthesizes phosphatidylglycerophosphate (PGP). Sixth, phosphatidylglycerophosphatase and protein-tyrosine phosphatase dephosphorylates PGP to form phosphatidylglycerol (PG). Last, cardiolipin synthase catalyzes the synthesis of cardiolipin by transferring a phosphatidyl group from a second CDP-diacylglycerol to PG. It requires a divalent metal cation cofactor.

## Reactions among these elements
1. Dihydroxyacetone phosphate + NADH => Glycerol 3-phosphate + NAD; catalyst: Glycerol-3-phosphate dehydrogenase [NAD(+)], cytoplasmic (GPD1)
2. Tetradecanoyl-CoA  + Glycerol 3-phosphate => Coenzyme A + LysoPA(14:0/0:0); catalyst: Glycerol-3-phosphate acyltransferase (GPAM), glycerol-3-phosphate acyltransferase

## Proteins
Glycerol-3-phosphate dehydrogenase [NAD(+)], cytoplasmic (GPD1, P21695); 1-Acyl-sn-glycerol-3-phosphate acyltransferase epsilon (AGPAT5, Q9NUQ2); Phosphatidate cytidylyltransferase 2 (CDS2, O95674); CDP-diacylglycerol--glycerol-3-phosphate 3-phosphatidyltransferase, mitochondrial (PGS1, Q32NB8); Phosphatidylglycerophosphatase and protein-tyrosine phosphatase 1 (PTPMT1, Q8WUK0); Cardiolipin synthase (CRLS1, Q9UJA2); Glycerol-3-phosphate acyltransferase

## Genes in the diagram
GPAM

## Metabolites
CDP-DG(18:2(9Z,11Z)/i-21:0); Coenzyme A; Cytidine monophosphate; Cytidine triphosphate; Dihydroxyacetone phosphate; Glycerol 3-phosphate; Heptadecanoyl-CoA; Hydrogen Ion; LysoPA(14:0/0:0); NAD; NADH; PG(16:0/16:0); PGP(14:0/17:0); Phosphate; Pyrophosphate; Tetradecanoyl-CoA ; Water

## References
PMID 16678169, PMID 21173190, PMID 22409430, PMID 16460752, PMID 24549054, PMID 7772607, PMID 14702039, PMID 17974005